A KEGG organism pathway
Organism: Xanthomonas citri subsp. citri UI6 (Prokaryotes > Bacteria > other Gammaproteobacteria > Xanthomonas)
The steps and any description are KEGG's general ones. This genome's genes are matched to them by orthology.

[Reactions]
p-Tolualdehyde => Toluate. p-Tolualdehyde + NADP+ + H2O <=> Toluate + NADPH + H+ (R05289, EC 1.2.1.28). Catalysed by benzaldehyde dehydrogenase (NAD): J158_00472.
2-Methylbenzaldehyde => o-Toluate. 2-Methylbenzaldehyde + NADP+ + H2O <=> o-Toluate + NADPH + H+ (R05663, EC 1.2.1.28). Catalysed by benzaldehyde dehydrogenase (NAD): J158_00472.
3-Methylbenzaldehyde => m-Methylbenzoate. 3-Methylbenzaldehyde + NADP+ + H2O <=> m-Methylbenzoate + NADPH + H+ (R05664, EC 1.2.1.28). Catalysed by benzaldehyde dehydrogenase (NAD): J158_00472.
2-Hydroxy-2,4-pentadienoate => 4-Hydroxy-2-oxopentanoate. 2-Hydroxy-2,4-pentadienoate + H2O <=> 4-Hydroxy-2-oxopentanoate (R02601, EC 4.2.1.80). Catalysed by 2-keto-4-pentenoate hydratase: J158_00276.

This pathway is Xylene degradation - Xanthomonas citri subsp. citri UI6.
KEGG pathway xcj00622
Class: Metabolism > Xenobiotics biodegradation and metabolism
